One subsystem of Alcanivorax-pacificus (paromita98/RECONSTRUCTION-OF-GENOME-SCALE-METABOLIC-MODEL), a genome-scale metabolic model of Isoalcanivorax pacificus: 6 reactions and 2 genes.

- ATP + CoA + 4-Coumarate → PPi + H+ + AMP + 4-Coumaroyl-CoA in the cytosol. 4-Coumarate:CoA ligase (AMP-forming) (EC 6.2.1.12), no gene assigned.
- ATP + CoA + Caffeate → PPi + H+ + AMP + Caffeoyl-CoA in the cytosol. Caffeate:CoA ligase (AMP-forming) (EC 6.2.1.12), no gene assigned.
- ATP + CoA + Ferulate → PPi + H+ + AMP + Feruloyl-CoA in the cytosol. Ferulate:CoA ligase (AMP-forming) (EC 6.2.1.34), encoded by NZ_CP004387_1_1498127_1499629 or NZ_CP004387_1_2578865_2577330.
- ATP + CoA + Sinapate → PPi + H+ + AMP + Sinapoyl-CoA in the cytosol. Sinapate:CoA ligase (AMP-forming) (EC 6.2.1.12), no gene assigned.
- ATP + CoA + (E)-Cinnamate → PPi + H+ + AMP + Cinnamoyl-CoA in the cytosol. trans-Cinnamate:CoA ligase (AMP-forming) (EC 6.2.1.12), no gene assigned.
- ATP + CoA + 5-Hydroxyferulate → PPi + AMP + 5-Hydroxyferuloyl-CoA in the cytosol. 4-coumarate:CoA ligase (AMP-forming) (EC 6.2.1.12), no gene assigned.

Genes: NZ_CP004387_1_1498127_1499629, NZ_CP004387_1_2578865_2577330

Subsystem: curcuminoid biosynthesis